Transport in Lactiplantibacillus plantarum
Subsystem of Lactobacillus plantarum strain NAB2 (Tjmoutinho/Lactobacillus), a genome-scale metabolic model of Lactiplantibacillus plantarum. It holds 108 reactions and 122 genes.
The model file names no subsystems; reactions are grouped by the subsystem or pathway that their identifiers have in BiGG, VMH, KEGG or MetaCyc, so a group may be only a fragment of its pathway.

1. hydrogenase (ubiquinone-8: 2 protons) (rxn10118_c), EC 1.18.99.1
   2 H+ [cytosol] + H2 [cytosol] + Ubiquinone-8 [cytosol] => 2 H+ [extracellular] + Ubiquinol-8 [cytosol]
   Genes: 1590_._200_._peg_._182

2. L-methionine R-oxide transport via ABC system (rxn05614_c)
   H2O [cytosol] + ATP [cytosol] + L-methionine R-oxide [extracellular] => ADP [cytosol] + Phosphate [cytosol] + H+ [cytosol] + L-methionine R-oxide [cytosol]
   Genes: (1590_._200_._peg_._11 or 1590_._200_._peg_._3719 or 1590_._200_._peg_._686) and (1590_._200_._peg_._12 or 1590_._200_._peg_._3720 or 1590_._200_._peg_._685)

3. Lead (Pb+2) ABC transporter (rxn10344_c)
   H2O [cytosol] + ATP [cytosol] + Pb [cytosol] => ADP [cytosol] + Phosphate [cytosol] + H+ [cytosol] + Pb [extracellular]
   Genes: 1590_._200_._peg_._2267 or 1590_._200_._peg_._315 or 1590_._200_._peg_._448

4. glycine transport in/out via proton symport (rxn05582_c), EC 2.A.3.1.-
   Glycine [extracellular] + H+ [extracellular] <=> Glycine [cytosol] + H+ [cytosol]
   Genes: 1590_._200_._peg_._162 or 1590_._200_._peg_._2247 or 1590_._200_._peg_._624

5. oligopeptide-transporting ATPase (rxn05542_c), EC 3.6.3.23, 3.A.1.5.-
   H2O [cytosol] + ATP [cytosol] + L-alanylglycine [extracellular] => ADP [cytosol] + Phosphate [cytosol] + H+ [cytosol] + L-alanylglycine [cytosol]
   Genes: 1590_._200_._peg_._1047 or 1590_._200_._peg_._1045 or 1590_._200_._peg_._1046 or (1590_._200_._peg_._1043 or 1590_._200_._peg_._1677 or 1590_._200_._peg_._1678 or 1590_._200_._peg_._1978 or 1590_._200_._peg_._2546 or 1590_._200_._peg_._2566 or 1590_._200_._peg_._2656 or 1590_._200_._peg_._422)

6. Dipeptide transport via ABC system (ala-thr) (rxn05545_c), EC 3.A.1.5.-
   H2O [cytosol] + ATP [cytosol] + ala-L-Thr-L [extracellular] => ADP [cytosol] + Phosphate [cytosol] + H+ [cytosol] + ala-L-Thr-L [cytosol]
   Genes: 1590_._200_._peg_._1047 or 1590_._200_._peg_._1045 or 1590_._200_._peg_._1046 or (1590_._200_._peg_._1043 or 1590_._200_._peg_._1677 or 1590_._200_._peg_._1678 or 1590_._200_._peg_._1978 or 1590_._200_._peg_._2546 or 1590_._200_._peg_._2566 or 1590_._200_._peg_._2656 or 1590_._200_._peg_._422)

7. Dipeptide transport via ABC system (ala-glu) (rxn05541_c), EC 3.A.1.5.-
   H2O [cytosol] + ATP [cytosol] + ala-L-glu-L [extracellular] => ADP [cytosol] + Phosphate [cytosol] + H+ [cytosol] + ala-L-glu-L [cytosol]
   Genes: 1590_._200_._peg_._1047 or 1590_._200_._peg_._1045 or 1590_._200_._peg_._1046 or (1590_._200_._peg_._1043 or 1590_._200_._peg_._1677 or 1590_._200_._peg_._1678 or 1590_._200_._peg_._1978 or 1590_._200_._peg_._2546 or 1590_._200_._peg_._2566 or 1590_._200_._peg_._2656 or 1590_._200_._peg_._422)

8. salicin transport via PEP:Pyr PTS (rxn05647_c)
   Phosphoenolpyruvate [cytosol] + Salicin [extracellular] <=> Pyruvate [cytosol] + Salicin-6P [cytosol]
   Genes: (1590_._200_._peg_._1885 or 1590_._200_._peg_._2388 or 1590_._200_._peg_._2392) and (1590_._200_._peg_._1885 or 1590_._200_._peg_._2388 or 1590_._200_._peg_._2392) and (1590_._200_._peg_._1885 or 1590_._200_._peg_._2388 or 1590_._200_._peg_._2392 or 1590_._200_._peg_._3191) and 1590_._200_._peg_._1502

9. D-glucosamine transport via PEP:Pyr PTS (rxn05569_c)
   Phosphoenolpyruvate [cytosol] + GLUM [extracellular] <=> Pyruvate [cytosol] + D-Glucosamine phosphate [cytosol]
   Genes: 1590_._200_._peg_._1502

10. D-fructose transport via PEP:Pyr PTS (rxn05560_c)
   Phosphoenolpyruvate [cytosol] + D-Fructose [extracellular] <=> Pyruvate [cytosol] + D-fructose-1-phosphate [cytosol]
   Genes: 1590_._200_._peg_._1380 and 1590_._200_._peg_._1380 and 1590_._200_._peg_._1380 and 1590_._200_._peg_._1502

11. mannitol transport via PEP:Pyr PTS (rxn05617_c)
   Phosphoenolpyruvate [cytosol] + D-Mannitol [extracellular] <=> Pyruvate [cytosol] + D-mannitol-1-phosphate [cytosol]
   Genes: 1590_._200_._peg_._1502 and 1590_._200_._peg_._1648 and 1590_._200_._peg_._1650 and 1590_._200_._peg_._1650

12. maltose transport via PEP:Pyr PTS (rxn05607_c)
   Phosphoenolpyruvate [cytosol] + Maltose [extracellular] <=> Pyruvate [cytosol] + maltose-6-phosphate [cytosol]
   Genes: 1590_._200_._peg_._1502

13. sucrose transport via PEP:Pyr PTS (rxn05655_c)
   Phosphoenolpyruvate [cytosol] + Sucrose [extracellular] <=> Pyruvate [cytosol] + 6-Phosphosucrose [cytosol]
   Genes: (1590_._200_._peg_._2742 or 1590_._200_._peg_._3068) and (1590_._200_._peg_._2742 or 1590_._200_._peg_._3068) and 1590_._200_._peg_._1502

14. Galactitol transport via PEP:Pyr PTS (rxn05567_c)
   Phosphoenolpyruvate [cytosol] + Dulcose [extracellular] <=> Pyruvate [cytosol] + Galactitol 1-phosphate [cytosol]
   Genes: 1590_._200_._peg_._1502 and 1590_._200_._peg_._2409 and 1590_._200_._peg_._2410

15. N-Acetyl-D-glucosamine transport via PEP:Pyr PTS (rxn05485_c)
   Phosphoenolpyruvate [cytosol] + N-Acetyl-D-glucosamine [extracellular] <=> Pyruvate [cytosol] + N-Acetyl-D-glucosamine 6-phosphate [cytosol]
   Genes: (1590_._200_._peg_._2983 or 1590_._200_._peg_._3254) and (1590_._200_._peg_._2983 or 1590_._200_._peg_._3254) and 1590_._200_._peg_._1502

16. arbutin transport via PEP:Pyr PTS (rxn05501_c)
   Phosphoenolpyruvate [cytosol] + Ursin [extracellular] <=> Pyruvate [cytosol] + Arbutin-6P [cytosol]
   Genes: (1590_._200_._peg_._1885 or 1590_._200_._peg_._2388 or 1590_._200_._peg_._2392) and (1590_._200_._peg_._1885 or 1590_._200_._peg_._2388 or 1590_._200_._peg_._2392) and (1590_._200_._peg_._1885 or 1590_._200_._peg_._2388 or 1590_._200_._peg_._2392 or 1590_._200_._peg_._3191) and 1590_._200_._peg_._1502

17. D-sorbitol transport via PEP:Pyr PTS (rxn10184_c)
   Phosphoenolpyruvate [cytosol] + Sorbitol [extracellular] <=> Pyruvate [cytosol] + Sorbitol 6-phosphate [cytosol]
   Genes: 1590_._200_._peg_._1502 and 1590_._200_._peg_._2517 and 1590_._200_._peg_._2519

18. D-mannose transport via PEP:Pyr PTS (rxn05610_c)
   Phosphoenolpyruvate [cytosol] + D-Mannose [extracellular] <=> Pyruvate [cytosol] + D-mannose-6-phosphate [cytosol]
   Genes: (1590_._200_._peg_._2811 or 1590_._200_._peg_._42) or ((1590_._200_._peg_._2807 or 1590_._200_._peg_._2808 or 1590_._200_._peg_._2813 or 1590_._200_._peg_._40) and (1590_._200_._peg_._2807 or 1590_._200_._peg_._2808 or 1590_._200_._peg_._2813 or 1590_._200_._peg_._40) and (1590_._200_._peg_._2812 or 1590_._200_._peg_._41) and 1590_._200_._peg_._1502)

19. D-glucose transport via PEP:Pyr PTS (rxn05226_c)
   D-Glucose [extracellular] + Phosphoenolpyruvate [cytosol] <=> Pyruvate [cytosol] + D-glucose-6-phosphate [cytosol]
   Genes: 1590_._200_._peg_._1502

20. trehalose transport via PEP:Pyr PTS (rxn02005_c)
   Phosphoenolpyruvate [cytosol] + TRHL [extracellular] <=> Pyruvate [cytosol] + Trehalose 6-phosphate [cytosol]
   Genes: (1590_._200_._peg_._3049 or 1590_._200_._peg_._3550 or 1590_._200_._peg_._3551) and (1590_._200_._peg_._3049 or 1590_._200_._peg_._3550 or 1590_._200_._peg_._3551) and 1590_._200_._peg_._1502

21. cellobiose transport via PEP:Pyr PTS (rxn05518_c)
   Phosphoenolpyruvate [cytosol] + CELB [extracellular] <=> Pyruvate [cytosol] + cellobiose 6-phoshate [cytosol]
   Genes: ((1590_._200_._peg_._1083 or 1590_._200_._peg_._1086 or 1590_._200_._peg_._1485 or 1590_._200_._peg_._1563 or 1590_._200_._peg_._206 or 1590_._200_._peg_._2382 or 1590_._200_._peg_._3192 or 1590_._200_._peg_._3534 or 1590_._200_._peg_._3567) and (1590_._200_._peg_._3190 or 1590_._200_._peg_._3461)) or (1590_._200_._peg_._1486 or 1590_._200_._peg_._3191 or 1590_._200_._peg_._3462)

22. Cadmium-translocating P-type ATPase (rxn05516_c), EC 3.6.3.3, 3.6.3.46, 3.A.3.-.-
   H2O [cytosol] + ATP [cytosol] + Cd2+ [cytosol] => ADP [cytosol] + Phosphate [cytosol] + H+ [cytosol] + Cd2+ [extracellular]
   Genes: 1590_._200_._peg_._2267 or 1590_._200_._peg_._315 or 1590_._200_._peg_._448

23. ATP phosphohydrolase (glycerol-3-phosphate-importing) (rxn05158_c), EC 3.6.3.20, 7.6.2.j
   H2O [cytosol] + ATP [cytosol] + Glycerol-3-phosphate [extracellular] => ADP [cytosol] + Phosphate [cytosol] + H+ [cytosol] + Glycerol-3-phosphate [cytosol]
   Genes: 1590_._200_._peg_._3137 or 1590_._200_._peg_._3136

24. H2Ot5 (rxn05319_c)
   H2O [cytosol] => H2O [extracellular]

25. Na+/glutamate symport (rxn05298_c)
   L-Glutamate [extracellular] + Na+ [extracellular] <=> L-Glutamate [cytosol] + Na+ [cytosol]
   Genes: 1590_._200_._peg_._595

26. L-arabinose transport via proton symport (rxn05500_c)
   H+ [extracellular] + L-Arabinose [extracellular] <=> H+ [cytosol] + L-Arabinose [cytosol]
   Genes: 1590_._200_._peg_._2420 or 1590_._200_._peg_._2421

27. oligopeptide-transporting ATPase (rxn05539_c), EC 3.6.3.23, 3.A.1.5.-
   H2O [cytosol] + ATP [cytosol] + Cys-Gly [extracellular] => ADP [cytosol] + Phosphate [cytosol] + H+ [cytosol] + Cys-Gly [cytosol]
   Genes: 1590_._200_._peg_._1047 or 1590_._200_._peg_._1045 or 1590_._200_._peg_._1046 or (1590_._200_._peg_._1043 or 1590_._200_._peg_._1677 or 1590_._200_._peg_._1678 or 1590_._200_._peg_._1978 or 1590_._200_._peg_._2546 or 1590_._200_._peg_._2566 or 1590_._200_._peg_._2656 or 1590_._200_._peg_._422)

28. D-gluconate transport via proton symport, reversible (rxn05571_c)
   H+ [extracellular] + GLCN [extracellular] <=> H+ [cytosol] + GLCN [cytosol]
   Genes: 1590_._200_._peg_._1030

29. Ammonia transport via diffusion (rxn05466_c)
   NH3 [extracellular] <=> NH3 [cytosol]
   Genes: 1590_._200_._peg_._1162

30. iron (II) transport via ABC system (rxn05555_c)
   H2O [cytosol] + ATP [cytosol] + Fe2+ [extracellular] => ADP [cytosol] + Phosphate [cytosol] + H+ [cytosol] + Fe2+ [cytosol]
   Genes: 1590_._200_._peg_._2942

31. oligopeptide-transporting ATPase (rxn05535_c), EC 3.6.3.23, 3.A.1.5.-
   H2O [cytosol] + ATP [cytosol] + Gly-Met [extracellular] => ADP [cytosol] + Phosphate [cytosol] + H+ [cytosol] + Gly-Met [cytosol]
   Genes: 1590_._200_._peg_._1047 or 1590_._200_._peg_._1045 or 1590_._200_._peg_._1046 or (1590_._200_._peg_._1043 or 1590_._200_._peg_._1677 or 1590_._200_._peg_._1678 or 1590_._200_._peg_._1978 or 1590_._200_._peg_._2546 or 1590_._200_._peg_._2566 or 1590_._200_._peg_._2656 or 1590_._200_._peg_._422)

32. phosphate-transporting ATPase (rxn05145_c), EC 3.6.3.27, 3.A.1.7.-, 7.3.2.1
   H2O [cytosol] + ATP [cytosol] + Phosphate [extracellular] <=> ADP [cytosol] + 2 Phosphate [cytosol] + H+ [cytosol]
   Genes: (1590_._200_._peg_._2016 or 1590_._200_._peg_._2017) and (1590_._200_._peg_._2020 or 1590_._200_._peg_._2031) and 1590_._200_._peg_._2018 and 1590_._200_._peg_._2019

33. nonpolar-amino-acid-transporting ATPase (rxn05219_c), EC 3.6.3.22
   H2O [cytosol] + ATP [cytosol] + L-Methionine [extracellular] => ADP [cytosol] + Phosphate [cytosol] + L-Methionine [cytosol] + H+ [cytosol]
   Genes: (1590_._200_._peg_._11 or 1590_._200_._peg_._3719 or 1590_._200_._peg_._686) and (1590_._200_._peg_._12 or 1590_._200_._peg_._3720 or 1590_._200_._peg_._685)

34. cytochrome oxidase bo3 (ubiquinol-8: 2.5 protons) (rxn10113_c)
   0.5 O2 [cytosol] + 2.5 H+ [cytosol] + Ubiquinol-8 [cytosol] => H2O [cytosol] + 2.5 H+ [extracellular] + Ubiquinone-8 [cytosol]
   Genes: 1590_._200_._peg_._182 and 1590_._200_._peg_._183

35. Choline ABC transport (rxn05184_c)
   H2O [cytosol] + ATP [cytosol] + Choline sulfate [extracellular] => ADP [cytosol] + Phosphate [cytosol] + H+ [cytosol] + Choline sulfate [cytosol]
   Genes: 1590_._200_._peg_._822

36. zinc transport via ABC system (rxn05150_c), EC 3.A.1.15.-, 7.2.2.s
   H2O [cytosol] + ATP [cytosol] + Zn2+ [extracellular] => ADP [cytosol] + Phosphate [cytosol] + Zn2+ [cytosol] + H+ [cytosol]
   Genes: 1590_._200_._peg_._1059

37. choline transport via ABC system (rxn05159_c)
   H2O [cytosol] + ATP [cytosol] + Choline [extracellular] => ADP [cytosol] + Phosphate [cytosol] + H+ [cytosol] + Choline [cytosol]
   Genes: 1590_._200_._peg_._822

38. oligopeptide-transporting ATPase (rxn05533_c), EC 3.6.3.23, 3.A.1.5.-
   H2O [cytosol] + ATP [cytosol] + ala-L-asp-L [extracellular] => ADP [cytosol] + Phosphate [cytosol] + H+ [cytosol] + ala-L-asp-L [cytosol]
   Genes: 1590_._200_._peg_._1047 or 1590_._200_._peg_._1045 or 1590_._200_._peg_._1046 or (1590_._200_._peg_._1043 or 1590_._200_._peg_._1677 or 1590_._200_._peg_._1678 or 1590_._200_._peg_._1978 or 1590_._200_._peg_._2546 or 1590_._200_._peg_._2566 or 1590_._200_._peg_._2656 or 1590_._200_._peg_._422)

39. Gly-Phe ABC transporters (rxn12850_c), EC 3.A.1.5.-
   H2O [cytosol] + ATP [cytosol] + Gly-Phe [extracellular] => ADP [cytosol] + Phosphate [cytosol] + H+ [cytosol] + Gly-Phe [cytosol]
   Genes: 1590_._200_._peg_._1047 or 1590_._200_._peg_._1045 or 1590_._200_._peg_._1046 or (1590_._200_._peg_._1043 or 1590_._200_._peg_._1677 or 1590_._200_._peg_._1678 or 1590_._200_._peg_._1978 or 1590_._200_._peg_._2546 or 1590_._200_._peg_._2566 or 1590_._200_._peg_._2656 or 1590_._200_._peg_._422)

40. D-serine transport via proton symport (rxn05649_c), EC 2.A.3.1.-
   H+ [extracellular] + D-Serine [extracellular] <=> H+ [cytosol] + D-Serine [cytosol]
   Genes: 1590_._200_._peg_._162 or 1590_._200_._peg_._2247 or 1590_._200_._peg_._624

41. SERt2 (rxn05307_c), EC 2.A.42.-.-
   L-Serine [extracellular] + H+ [extracellular] <=> L-Serine [cytosol] + H+ [cytosol]
   Genes: (1590_._200_._peg_._162 or 1590_._200_._peg_._2247 or 1590_._200_._peg_._624) or 1590_._200_._peg_._389

42. D-xylose transport in via proton symport (rxn05671_c)
   H+ [extracellular] + Xylose [extracellular] <=> H+ [cytosol] + Xylose [cytosol]
   Genes: (1590_._200_._peg_._2420 or 1590_._200_._peg_._2421) or (1590_._200_._peg_._1178 or 1590_._200_._peg_._1796)

43. ferrichrome transport via ABC system (rxn05188_c)
   H2O [cytosol] + ATP [cytosol] + Ferrichrome [extracellular] => ADP [cytosol] + Phosphate [cytosol] + H+ [cytosol] + Ferrichrome [cytosol]
   Genes: 1590_._200_._peg_._1588

44. D-methionine transport via ABC system (rxn05183_c), EC 7.4.2.j
   H2O [cytosol] + ATP [cytosol] + D-Methionine [extracellular] => ADP [cytosol] + Phosphate [cytosol] + H+ [cytosol] + D-Methionine [cytosol]
   Genes: (1590_._200_._peg_._11 or 1590_._200_._peg_._3719 or 1590_._200_._peg_._686) and (1590_._200_._peg_._12 or 1590_._200_._peg_._3720 or 1590_._200_._peg_._685)

45. Butyro-betaine ABC transport (rxn05193_c)
   H2O [cytosol] + ATP [cytosol] + Butyro-betaine [extracellular] => ADP [cytosol] + Phosphate [cytosol] + H+ [cytosol] + Butyro-betaine [cytosol]
   Genes: 1590_._200_._peg_._1145 and 1590_._200_._peg_._1146 and 1590_._200_._peg_._1146

46. Gly-Cys ABC transporters (rxn12848_c), EC 3.A.1.5.-
   H2O [cytosol] + ATP [cytosol] + Gly-Cys [extracellular] => ADP [cytosol] + Phosphate [cytosol] + H+ [cytosol] + Gly-Cys [cytosol]
   Genes: 1590_._200_._peg_._1047 or 1590_._200_._peg_._1045 or 1590_._200_._peg_._1046 or (1590_._200_._peg_._1043 or 1590_._200_._peg_._1677 or 1590_._200_._peg_._1678 or 1590_._200_._peg_._1978 or 1590_._200_._peg_._2546 or 1590_._200_._peg_._2566 or 1590_._200_._peg_._2656 or 1590_._200_._peg_._422)

47. Xanthine ion-coupled transport (rxn05202_c), EC 2.A.40.-.-
   H+ [extracellular] + XAN [extracellular] <=> H+ [cytosol] + XAN [cytosol]
   Genes: 1590_._200_._peg_._3397

48. oligopeptide-transporting ATPase (rxn05547_c), EC 3.6.3.23, 3.A.1.5.-
   H2O [cytosol] + ATP [cytosol] + Gly-Gln [extracellular] => ADP [cytosol] + Phosphate [cytosol] + H+ [cytosol] + Gly-Gln [cytosol]
   Genes: 1590_._200_._peg_._1047 or 1590_._200_._peg_._1045 or 1590_._200_._peg_._1046 or (1590_._200_._peg_._1043 or 1590_._200_._peg_._1677 or 1590_._200_._peg_._1678 or 1590_._200_._peg_._1978 or 1590_._200_._peg_._2546 or 1590_._200_._peg_._2566 or 1590_._200_._peg_._2656 or 1590_._200_._peg_._422)

49. allantoin transport in via proton symport (rxn05682_c)
   H+ [extracellular] + Allantoin [extracellular] <=> H+ [cytosol] + Allantoin [cytosol]
   Genes: 1590_._200_._peg_._2275

50. riboflavin transport in via proton symport (rxn05645_c)
   H+ [extracellular] + Riboflavin [extracellular] <=> H+ [cytosol] + Riboflavin [cytosol]
   Genes: 1590_._200_._peg_._1206

51. D-alanine transport via proton symport (rxn05494_c), EC 2.A.3.1.-
   H+ [extracellular] + D-Alanine [extracellular] <=> H+ [cytosol] + D-Alanine [cytosol]
   Genes: (1590_._200_._peg_._162 or 1590_._200_._peg_._2247 or 1590_._200_._peg_._624) or (1590_._200_._peg_._162 or 1590_._200_._peg_._2247 or 1590_._200_._peg_._624)

52. D-galactose transport in via proton symport (rxn05566_c)
   H+ [extracellular] + Galactose [extracellular] <=> H+ [cytosol] + Galactose [cytosol]
   Genes: 1590_._200_._peg_._2420 or 1590_._200_._peg_._2421

53. cytosine transport in via proton symport (rxn05527_c)
   H+ [extracellular] + Cytosine [extracellular] <=> H+ [cytosol] + Cytosine [cytosol]
   Genes: 1590_._200_._peg_._2275

54. Na+/malate symporter (rxn05207_c)
   L-Malate [extracellular] + Na+ [extracellular] <=> L-Malate [cytosol] + Na+ [cytosol]
   Genes: 1590_._200_._peg_._1694 or 1590_._200_._peg_._2621

55. a-ketoglutarate/malate translocator, extracellular (rxn09699_c)
   2-Oxoglutarate [cytosol] + L-Malate [extracellular] <=> 2-Oxoglutarate [extracellular] + L-Malate [cytosol]
   Genes: 1590_._200_._peg_._1706

56. Transport of a-ketoglutarate, extracellular (rxn05493_c), EC 2.A.1.6.-
   2-Oxoglutarate [extracellular] + H+ [extracellular] <=> 2-Oxoglutarate [cytosol] + H+ [cytosol]
   Genes: 1590_._200_._peg_._1694 or 1590_._200_._peg_._2621

57. Maltose permease MAL31 (rxn05605_c), EC 2.A.56.-.-
   H+ [extracellular] + L-Malate [extracellular] <=> H+ [cytosol] + L-Malate [cytosol]
   Genes: 1590_._200_._peg_._1694 or 1590_._200_._peg_._2621

58. Thiamine transporter (rxn09657_c)
   H+ [extracellular] + Thiamin [extracellular] <=> H+ [cytosol] + Thiamin [cytosol]
   Genes: 1590_._200_._peg_._2275

59. L-lactate reversible transport via proton symport (rxn05602_c)
   H+ [extracellular] + L-Lactate [extracellular] <=> H+ [cytosol] + L-Lactate [cytosol]
   Genes: 1590_._200_._peg_._1408

60. L-lysine reversible transport via proton symport (rxn09674_c)
   L-Lysine [extracellular] + H+ [extracellular] <=> L-Lysine [cytosol] + H+ [cytosol]
   Genes: 1590_._200_._peg_._1769 or 1590_._200_._peg_._1770

61. Glycine betaine transport via ABC system (rxn05181_c), EC 3.A.1.12.-
   H2O [cytosol] + ATP [cytosol] + BET [extracellular] => ADP [cytosol] + Phosphate [cytosol] + H+ [cytosol] + BET [cytosol]
   Genes: (1590_._200_._peg_._1145 and 1590_._200_._peg_._1146 and 1590_._200_._peg_._1146) or 1590_._200_._peg_._1145

62. Gly-Try ABC transporters (rxn12851_c), EC 3.A.1.5.-
   H2O [cytosol] + ATP [cytosol] + Gly-Tyr [extracellular] => ADP [cytosol] + Phosphate [cytosol] + H+ [cytosol] + Gly-Tyr [cytosol]
   Genes: 1590_._200_._peg_._1047 or 1590_._200_._peg_._1045 or 1590_._200_._peg_._1046 or (1590_._200_._peg_._1043 or 1590_._200_._peg_._1677 or 1590_._200_._peg_._1678 or 1590_._200_._peg_._1978 or 1590_._200_._peg_._2546 or 1590_._200_._peg_._2566 or 1590_._200_._peg_._2656 or 1590_._200_._peg_._422)

63. ATP phosphohydrolase (ferric-ion-transporting) (rxn05195_c), EC 3.6.3.30, 7.2.2.e
   H2O [cytosol] + ATP [cytosol] + fe3 [extracellular] => ADP [cytosol] + Phosphate [cytosol] + H+ [cytosol] + fe3 [cytosol]

64. Proton sodium antiport (rxn05209_c)
   H+ [cytosol] + Na+ [extracellular] <=> H+ [extracellular] + Na+ [cytosol]
   Genes: (1590_._200_._peg_._1120 or 1590_._200_._peg_._2428 or 1590_._200_._peg_._588) or (1590_._200_._peg_._1869 or 1590_._200_._peg_._1948 or 1590_._200_._peg_._3317 or 1590_._200_._peg_._3370) or (1590_._200_._peg_._1869 or 1590_._200_._peg_._1948 or 1590_._200_._peg_._3317 or 1590_._200_._peg_._3370)

65. manganese transport in via proton symport (rxn05618_c), EC 2.A.55.-.-
   Mn2+ [extracellular] + H+ [extracellular] => Mn2+ [cytosol] + H+ [cytosol]
   Genes: 1590_._200_._peg_._2874 or 1590_._200_._peg_._2889 or 1590_._200_._peg_._2890 or 1590_._200_._peg_._3004 or 1590_._200_._peg_._3544 or 1590_._200_._peg_._612

66. cobalt transport in/out via permease (no H+) (rxn10474_c)
   Co2+ [cytosol] <=> Co2+ [extracellular]
   Genes: 1590_._200_._peg_._3608

67. arsenobetaine transport in via ABC system (rxn05504_c)
   H2O [cytosol] + ATP [cytosol] + ARSENOBETAINE [extracellular] => ADP [cytosol] + Phosphate [cytosol] + H+ [cytosol] + ARSENOBETAINE [cytosol]
   Genes: 1590_._200_._peg_._1145 and 1590_._200_._peg_._1146 and 1590_._200_._peg_._1146

68. L-methionine S-oxide transport via ABC system (rxn05613_c)
   H2O [cytosol] + ATP [cytosol] + L-Methionine S-oxide [extracellular] => ADP [cytosol] + Phosphate [cytosol] + H+ [cytosol] + L-Methionine S-oxide [cytosol]
   Genes: (1590_._200_._peg_._11 or 1590_._200_._peg_._3719 or 1590_._200_._peg_._686) and (1590_._200_._peg_._12 or 1590_._200_._peg_._3720 or 1590_._200_._peg_._685)

69. Mercury (Hg+2) ABC transporter (rxn10343_c)
   H2O [cytosol] + ATP [cytosol] + Hg2+ [cytosol] => ADP [cytosol] + Phosphate [cytosol] + H+ [cytosol] + Hg2+ [extracellular]
   Genes: 1590_._200_._peg_._2267 or 1590_._200_._peg_._315 or 1590_._200_._peg_._448

70. oligopeptide-transporting ATPase (rxn05544_c), EC 3.6.3.23, 3.A.1.5.-
   H2O [cytosol] + ATP [cytosol] + Ala-Leu [extracellular] => ADP [cytosol] + Phosphate [cytosol] + H+ [cytosol] + Ala-Leu [cytosol]
   Genes: 1590_._200_._peg_._1047 or 1590_._200_._peg_._1045 or 1590_._200_._peg_._1046 or (1590_._200_._peg_._1043 or 1590_._200_._peg_._1677 or 1590_._200_._peg_._1678 or 1590_._200_._peg_._1978 or 1590_._200_._peg_._2546 or 1590_._200_._peg_._2566 or 1590_._200_._peg_._2656 or 1590_._200_._peg_._422)

71. oligopeptide-transporting ATPase (rxn05537_c), EC 3.6.3.23
   H2O [cytosol] + ATP [cytosol] + gly-asp-L [extracellular] => ADP [cytosol] + Phosphate [cytosol] + H+ [cytosol] + gly-asp-L [cytosol]
   Genes: 1590_._200_._peg_._1047 or 1590_._200_._peg_._1045 or 1590_._200_._peg_._1046 or (1590_._200_._peg_._1043 or 1590_._200_._peg_._1677 or 1590_._200_._peg_._1678 or 1590_._200_._peg_._1978 or 1590_._200_._peg_._2546 or 1590_._200_._peg_._2566 or 1590_._200_._peg_._2656 or 1590_._200_._peg_._422)

72. cytochrome oxidase bd (menaquinol-8: 2 protons) (rxn10806_c)
   0.5 O2 [cytosol] + 2 H+ [cytosol] + Menaquinol 8 [cytosol] => H2O [cytosol] + 2 H+ [extracellular] + Menaquinone 8 [cytosol]
   Genes: 1590_._200_._peg_._182 or 1590_._200_._peg_._183

73. monosaccharide-transporting ATPase (rxn05160_c), EC 3.6.3.17
   H2O [cytosol] + ATP [cytosol] + D-Ribose [extracellular] => ADP [cytosol] + Phosphate [cytosol] + H+ [cytosol] + D-Ribose [cytosol]
   Genes: 1590_._200_._peg_._2523

74. Hypoxanthine ion-coupled transport (rxn05201_c)
   H+ [extracellular] + HYXN [extracellular] <=> H+ [cytosol] + HYXN [cytosol]
   Genes: 1590_._200_._peg_._1916 or 1590_._200_._peg_._3399

75. Crotono-betaine ABC transport (rxn05192_c)
   H2O [cytosol] + ATP [cytosol] + crotonobetaine [extracellular] => ADP [cytosol] + Phosphate [cytosol] + H+ [cytosol] + crotonobetaine [cytosol]
   Genes: 1590_._200_._peg_._1145 and 1590_._200_._peg_._1146 and 1590_._200_._peg_._1146

76. Dipeptide transport via ABC system (gly-pro-L) (rxn05538_c), EC 3.A.1.5.-
   H2O [cytosol] + ATP [cytosol] + gly-pro-L [extracellular] => ADP [cytosol] + Phosphate [cytosol] + H+ [cytosol] + gly-pro-L [cytosol]
   Genes: 1590_._200_._peg_._1047 or 1590_._200_._peg_._1045 or 1590_._200_._peg_._1046 or (1590_._200_._peg_._1043 or 1590_._200_._peg_._1677 or 1590_._200_._peg_._1678 or 1590_._200_._peg_._1978 or 1590_._200_._peg_._2546 or 1590_._200_._peg_._2566 or 1590_._200_._peg_._2656 or 1590_._200_._peg_._422)

77. Gly-Leu ABC transporters (rxn12849_c), EC 3.A.1.5.-
   H2O [cytosol] + ATP [cytosol] + Gly-Leu [extracellular] => ADP [cytosol] + Phosphate [cytosol] + H+ [cytosol] + Gly-Leu [cytosol]
   Genes: 1590_._200_._peg_._1047 or 1590_._200_._peg_._1045 or 1590_._200_._peg_._1046 or (1590_._200_._peg_._1043 or 1590_._200_._peg_._1677 or 1590_._200_._peg_._1678 or 1590_._200_._peg_._1978 or 1590_._200_._peg_._2546 or 1590_._200_._peg_._2566 or 1590_._200_._peg_._2656 or 1590_._200_._peg_._422)

78. Biotin ABC transporter (rxn05223_c)
   H2O [cytosol] + ATP [cytosol] + BIOT [extracellular] => ADP [cytosol] + Phosphate [cytosol] + H+ [cytosol] + BIOT [cytosol]
   Genes: 1590_._200_._peg_._1173

79. ABC-type manganese permease complex (rxn05149_c), EC 3.6.3.35, 3.A.1.15.-, 7.2.2.c
   H2O [cytosol] + ATP [cytosol] + Mn2+ [extracellular] => ADP [cytosol] + Phosphate [cytosol] + Mn2+ [cytosol] + H+ [cytosol]
   Genes: 1590_._200_._peg_._1697 and 1590_._200_._peg_._1698 and 1590_._200_._peg_._1699

80. O2 transport via diffusion (rxn05468_c)
   O2 [extracellular] <=> O2 [cytosol]

81. Dipeptide transport via ABC system (gly-glu) (rxn05534_c)
   H2O [cytosol] + ATP [cytosol] + gly-glu-L [extracellular] => ADP [cytosol] + Phosphate [cytosol] + H+ [cytosol] + gly-glu-L [cytosol]
   Genes: 1590_._200_._peg_._1047 or 1590_._200_._peg_._1045 or 1590_._200_._peg_._1046 or (1590_._200_._peg_._1043 or 1590_._200_._peg_._1677 or 1590_._200_._peg_._1678 or 1590_._200_._peg_._1978 or 1590_._200_._peg_._2546 or 1590_._200_._peg_._2566 or 1590_._200_._peg_._2656 or 1590_._200_._peg_._422)

82. oligopeptide-transporting ATPase (rxn05540_c), EC 3.6.3.23, 3.A.1.5.-
   H2O [cytosol] + ATP [cytosol] + Ala-Gln [extracellular] => ADP [cytosol] + Phosphate [cytosol] + H+ [cytosol] + Ala-Gln [cytosol]
   Genes: 1590_._200_._peg_._1047 or 1590_._200_._peg_._1045 or 1590_._200_._peg_._1046 or (1590_._200_._peg_._1043 or 1590_._200_._peg_._1677 or 1590_._200_._peg_._1678 or 1590_._200_._peg_._1978 or 1590_._200_._peg_._2546 or 1590_._200_._peg_._2566 or 1590_._200_._peg_._2656 or 1590_._200_._peg_._422)

83. Uracil permease (rxn05197_c), EC 2.A.40.-.-
   H+ [extracellular] + Uracil [extracellular] <=> H+ [cytosol] + Uracil [cytosol]
   Genes: 1590_._200_._peg_._2275 or 1590_._200_._peg_._3702

84. ATP phosphohydrolase (polar-amino-acid-importing) (rxn05155_c), EC 3.6.3.21, 7.4.2.1
   H2O [cytosol] + ATP [cytosol] + L-Glutamine [extracellular] => ADP [cytosol] + Phosphate [cytosol] + L-Glutamine [cytosol] + H+ [cytosol]
   Genes: 1590_._200_._peg_._1891

85. Dipeptide transport via ABC system (met-ala) (rxn05536_c), EC 3.A.1.5.-
   H2O [cytosol] + ATP [cytosol] + met-L-ala-L [extracellular] => ADP [cytosol] + Phosphate [cytosol] + H+ [cytosol] + met-L-ala-L [cytosol]
   Genes: 1590_._200_._peg_._1047 or 1590_._200_._peg_._1045 or 1590_._200_._peg_._1046 or (1590_._200_._peg_._1043 or 1590_._200_._peg_._1677 or 1590_._200_._peg_._1678 or 1590_._200_._peg_._1978 or 1590_._200_._peg_._2546 or 1590_._200_._peg_._2566 or 1590_._200_._peg_._2656 or 1590_._200_._peg_._422)

86. Dipeptide transport via ABC system (gly-asn) (rxn05546_c), EC 3.A.1.5.-
   H2O [cytosol] + ATP [cytosol] + gly-asn-L [extracellular] => ADP [cytosol] + Phosphate [cytosol] + H+ [cytosol] + gly-asn-L [cytosol]
   Genes: 1590_._200_._peg_._1047 or 1590_._200_._peg_._1045 or 1590_._200_._peg_._1046 or (1590_._200_._peg_._1043 or 1590_._200_._peg_._1677 or 1590_._200_._peg_._1678 or 1590_._200_._peg_._1978 or 1590_._200_._peg_._2546 or 1590_._200_._peg_._2566 or 1590_._200_._peg_._2656 or 1590_._200_._peg_._422)

87. Potassium uptake (rxn05206_c), EC 1.A.1.-.-
   K+ [extracellular] <=> K+ [cytosol]
   Genes: 1590_._200_._peg_._141

88. oligopeptide-transporting ATPase (rxn05543_c), EC 3.6.3.23, 3.A.1.5.-
   H2O [cytosol] + ATP [cytosol] + Ala-His [extracellular] => ADP [cytosol] + Phosphate [cytosol] + H+ [cytosol] + Ala-His [cytosol]
   Genes: 1590_._200_._peg_._1047 or 1590_._200_._peg_._1045 or 1590_._200_._peg_._1046 or (1590_._200_._peg_._1043 or 1590_._200_._peg_._1677 or 1590_._200_._peg_._1678 or 1590_._200_._peg_._1978 or 1590_._200_._peg_._2546 or 1590_._200_._peg_._2566 or 1590_._200_._peg_._2656 or 1590_._200_._peg_._422)

89. thiamine transport via ABC system (rxn05177_c), EC 7.6.2.p
   H2O [cytosol] + ATP [cytosol] + Thiamin [extracellular] => ADP [cytosol] + Phosphate [cytosol] + H+ [cytosol] + Thiamin [cytosol]
   Genes: 1590_._200_._peg_._1661 and 1590_._200_._peg_._1662

90. CO2 transporter via diffusion (rxn05467_c)
   CO2 [extracellular] <=> CO2 [cytosol]

91. NADH dehydrogenase (demethylmenaquinone-8 & 2.8 protons) (rxn10124_c), EC 1.6.5.3
   NAD [cytosol] + 2.8 H+ [extracellular] + 2-Demethylmenaquinol 8 [cytosol] => NADH [cytosol] + 3.8 H+ [cytosol] + 2-Demethylmenaquinone 8 [cytosol]

92. ATP-dependent permease AUS1 (rxn12860_c)
   Lanosterol [extracellular] => Lanosterol [cytosol]

93. NMN permease (rxn10181_c)
   Nicotinamide ribonucleotide [extracellular] => Nicotinamide ribonucleotide [cytosol]

94. Octadecanoate transport via proton symport (rxn10161_c)
   H+ [extracellular] + ocdca [extracellular] => H+ [cytosol] + ocdca [cytosol]

95. Pantothenate sodium symporter (rxn10180_c)
   PAN [extracellular] + Na+ [extracellular] => PAN [cytosol] + Na+ [cytosol]

96. Menaquinone transport (rxn12664_c)
   Menaquinone 7 [extracellular] => Menaquinone 7 [cytosol]

97. calcium transport in/out via proton antiporter (rxn05514_c), EC 2.A.19.-.-
   Ca2+ [extracellular] + H+ [cytosol] => Ca2+ [cytosol] + H+ [extracellular]

98. Heme transport via ABC system (rxn05148_c)
   H2O [cytosol] + ATP [cytosol] + Heme [extracellular] => ADP [cytosol] + Phosphate [cytosol] + Heme [cytosol] + H+ [cytosol]

99. folate transport via proton simport (rxn05255_c)
   H+ [extracellular] + Folate [extracellular] => H+ [cytosol] + Folate [cytosol]

100. chlorideion transport out via diffusion (rxn10473_c)
   Cl- [extracellular] => Cl- [cytosol]

101. spermidine transport via ABC system (rxn05175_c), EC 3.6.3.31
   H2O [cytosol] + ATP [cytosol] + Spermidine [extracellular] => ADP [cytosol] + Phosphate [cytosol] + H+ [cytosol] + Spermidine [cytosol]

102. sulfate transport in via proton symport (rxn05651_c), EC 2.A.53.-.-
   Sulfate [extracellular] + H+ [extracellular] => Sulfate [cytosol] + H+ [cytosol]

103. Branched chain amino acid:H+ symporter (Isoleucine) (rxn05244_c)
   H+ [extracellular] + L-Isoleucine [extracellular] => H+ [cytosol] + L-Isoleucine [cytosol]

104. L-valine transport in via proton symport (rxn05669_c)
   H+ [extracellular] + L-Valine [extracellular] => H+ [cytosol] + L-Valine [cytosol]

105. Copper transport via ABC system (rxn10481_c)
   H2O [cytosol] + ATP [cytosol] + Cu2+ [extracellular] => ADP [cytosol] + Phosphate [cytosol] + Cu2+ [cytosol] + H+ [cytosol]
   Genes: 1590_._200_._peg_._2267 or 1590_._200_._peg_._315 or 1590_._200_._peg_._448

106. Copper-transporting ATPase (rxn05528_c), EC 3.6.3.-, 3.6.3.4, 3.A.3.-.-
   H2O [cytosol] + ATP [cytosol] + Cu2+ [cytosol] => ADP [cytosol] + Phosphate [cytosol] + Cu2+ [extracellular] + H+ [cytosol]
   Genes: 1590_._200_._peg_._2267 or 1590_._200_._peg_._315 or 1590_._200_._peg_._448

107. Mg2+-importing ATPase (rxn10571_c), EC 3.6.3.2, 7.2.2.m
   H2O [cytosol] + ATP [cytosol] + Mg [extracellular] => ADP [cytosol] + Phosphate [cytosol] + H+ [cytosol] + Mg [cytosol]

108. magnesium transport in/out via permease (no H+) (rxn05616_c), EC 1.A.35.-.-
   Mg [cytosol] <=> Mg [extracellular]
   Genes: 1590_._200_._peg_._3608